Organism: Rattus norvegicus
Category: Metabolic
Propagated by homology from PW017756

Summary
A triglyceride (TG, triacylglycerol, TAG, or triacylglyceride) is an ester derived from glycerol and three fatty acids. Triglycerides are the main constituents of body fat in humans and other animals, as well as vegetable fat. They are also present in the blood to enable the bidirectional transference of adipose fat and blood glucose from the liver, and are a major component of human skin oils. (Wikipedia) De novo biosynthesis of triglycerides is also known as the phosphatidic acid pathway, and it is mainly associated with the liver and adipose tissue. All membrane-localized enzymes are coloured dark green in the image. First, dihydroxyacetone phosphate (or glycerone phosphate) from glycolysis is used by the cytosolic enzyme glycerol-3-phosphate dehydrogenase [NAD(+)] to synthesize sn-glycerol 3-phosphate. Second, the mitochondrial outer membrane enzyme glycerol-3-phosphate acyltransferase esterifies an acyl-group to the sn-1 position of sn-glycerol 3-phosphate to form 1-acyl-sn-glycerol 3-phosphate (lysophosphatidic acid or LPA). The next three steps are localized to the endoplasmic reticulum membrane. The enzyme 1-acyl-sn-glycerol-3-phosphate acyltransferase converts LPA into phosphatidic acid (1,2-diacyl-sn-glycerol 3-phosphate) by esterifying an acyl-group to the sn-2 position of the glycerol backbone. Next, magnesium-dependent phosphatidate phosphatase catalyzes the conversion of phosphatidic acid into diacylglycerol. Last, the enzyme diacylglycerol O-acyltransferase synthesizes triacylglycerol from diacylglycerol and a fatty acyl-CoA.

Reactions among these elements
1. Dihydroxyacetone phosphate + NADH => Glycerol 3-phosphate + NAD; enzyme: Glycerol-3-phosphate dehydrogenase [NAD(+)], cytoplasmic
2. Tetradecanoyl-CoA  + Glycerol 3-phosphate => Coenzyme A + LysoPA(14:0/0:0); enzyme: Glycerol-3-phosphate acyltransferase (Gpat2), glycerol-3-phosphate acyltransferase
3. LysoPA(14:0/0:0) + Clupanodonoyl-CoA => Coenzyme A + PA(14:0/22:5(7Z,10Z,13Z,16Z,19Z)); enzyme: 1-Acyl-sn-glycerol-3-phosphate acyltransferase
4. PA(14:0/22:5(7Z,10Z,13Z,16Z,19Z)) + Water => DG(14:0/22:5(7Z,10Z,13Z,16Z,19Z)/0:0) + Phosphate; enzyme: Phosphatidate phosphatase
5. DG(14:0/22:5(7Z,10Z,13Z,16Z,19Z)/0:0) + Meadoyl-CoA => TG(14:0/22:5(7Z,10Z,13Z,16Z,19Z)/20:3(5Z,8Z,11Z)) + Coenzyme A; enzyme: Diacylglycerol O-acyltransferase

Proteins
Glycerol-3-phosphate dehydrogenase [NAD(+)], cytoplasmic (Gpd1, Q5I0F4)

Metabolites
Clupanodonoyl-CoA; Coenzyme A; DG(14:0/22:5(7Z,10Z,13Z,16Z,19Z)/0:0); Dihydroxyacetone phosphate; Glycerol 3-phosphate; Hydrogen Ion; LysoPA(14:0/0:0); Meadoyl-CoA; NAD; NADH; PA(14:0/22:5(7Z,10Z,13Z,16Z,19Z)); Phosphate; Tetradecanoyl-CoA ; TG(14:0/22:5(7Z,10Z,13Z,16Z,19Z)/20:3(5Z,8Z,11Z)); Water

Pathway: De Novo Triacylglycerol Biosynthesis TG(14:0/22:5(7Z,10Z,13Z,16Z,19Z)/20:3(5Z,8Z,11Z)) (PW169343)